# Metabolic pathways - Staphylococcus ursi
KEGG pathway surs01100
Organism: Staphylococcus ursi (Prokaryotes > Bacteria > Bacilli > Staphylococcus)
Genes are placed on KEGG's reference pathway by orthology. The organism may not use every step.
Only part of this genome's gene assignments is listed here.
Class: Pathway map

## UDP-MurNAc biosynthesis, Fru-6P => UDP-MurNAc (module M00995, complete in this genome)
1. D-Fructose 6-phosphate <=> D-Glucosamine 6-phosphate. L-Glutamine + D-Fructose 6-phosphate <=> L-Glutamate + D-Glucosamine 6-phosphate (R00768, EC 2.6.1.16). Catalysed by glutamine---fructose-6-phosphate transaminase (isomerizing): glmS (GZH82_09535).
2. D-Glucosamine 6-phosphate <=> alpha-D-Glucosamine 1-phosphate. Reaction R02060.
3. alpha-D-Glucosamine 1-phosphate <=> N-Acetyl-alpha-D-glucosamine 1-phosphate. Acetyl-CoA + alpha-D-Glucosamine 1-phosphate <=> CoA + N-Acetyl-alpha-D-glucosamine 1-phosphate (R05332, EC 2.3.1.157). Catalysed by bifunctional UDP-N-acetylglucosamine pyrophosphorylase / glucosamine-1-phosphate N-acetyltransferase: glmU (GZH82_12885).
4. N-Acetyl-alpha-D-glucosamine 1-phosphate <=> UDP-N-acetyl-alpha-D-glucosamine. UTP + N-Acetyl-alpha-D-glucosamine 1-phosphate <=> Diphosphate + UDP-N-acetyl-alpha-D-glucosamine (R00416, EC 2.7.7.23). Catalysed by bifunctional UDP-N-acetylglucosamine pyrophosphorylase / glucosamine-1-phosphate N-acetyltransferase: glmU.
5. UDP-N-acetyl-alpha-D-glucosamine <=> UDP-N-acetyl-3-(1-carboxyvinyl)-D-glucosamine. Phosphoenolpyruvate + UDP-N-acetyl-alpha-D-glucosamine <=> UDP-N-acetyl-3-(1-carboxyvinyl)-D-glucosamine + Orthophosphate (R00660, EC 2.5.1.7). Catalysed by UDP-N-acetylglucosamine 1-carboxyvinyltransferase: murA (GZH82_09235).
6. UDP-N-acetyl-3-(1-carboxyvinyl)-D-glucosamine <=> UDP-N-acetylmuramate. Reaction R03191 or R03192.

## Citrate cycle, first carbon oxidation, oxaloacetate => 2-oxoglutarate (module M00010, complete in this genome)
1. Oxaloacetate + Acetyl-CoA <=> Citrate. Reaction R00351.
2. Citrate <=> Isocitrate. Reaction R01325 then R01900 or R01324.
3. Isocitrate <=> 2-Oxoglutarate. Isocitrate + NADP+ <=> Oxalosuccinate + NADPH + H+ (R01899, EC 1.1.1.42). Catalysed by isocitrate dehydrogenase: icd (GZH82_06490). Then: Oxalosuccinate <=> 2-Oxoglutarate + CO2 (R00268, EC 1.1.1.42). Catalysed by isocitrate dehydrogenase: icd. Alternatively: Isocitrate + NADP+ <=> 2-Oxoglutarate + CO2 + NADPH + H+ (R00267, EC 1.1.1.42). Catalysed by isocitrate dehydrogenase: icd.

## Cysteine biosynthesis, serine => cysteine (module M00021, complete in this genome)
1. L-Serine <=> O-Acetyl-L-serine. L-Serine + Acetyl-CoA <=> O-Acetyl-L-serine + CoA (R00586, EC 2.3.1.30). Catalysed by serine O-acetyltransferase: cysE (GZH82_12630).
2. O-Acetyl-L-serine + Hydrogen sulfide <=> L-Cysteine. O-Acetyl-L-serine + Hydrogen sulfide <=> L-Cysteine + Acetate (R00897, EC 2.5.1.47). Catalysed by cysteine synthase: cysK (GZH82_12815).

## Formaldehyde assimilation, ribulose monophosphate pathway (module M00345, complete in this genome)
1. D-Ribulose 5-phosphate + Formaldehyde <=> D-arabino-Hex-3-ulose 6-phosphate (R05338, EC 4.1.2.43). Catalysed by 3-hexulose-6-phosphate synthase: hxlA (GZH82_12080).
2. D-arabino-Hex-3-ulose 6-phosphate <=> D-Fructose 6-phosphate. Reaction R05339.
3. D-Fructose 6-phosphate <=> D-Fructose 1,6-bisphosphate. ATP + D-Fructose 6-phosphate <=> ADP + D-Fructose 1,6-bisphosphate (R00756, EC 2.7.1.11). Catalysed by 6-phosphofructokinase 1: pfkA (GZH82_06475).
4. D-Fructose 1,6-bisphosphate <=> D-Glyceraldehyde 3-phosphate. Reaction R01068.

## Glycine cleavage system (module M00621, partly present)
1. Glycine + Lipoylprotein <=> [Protein]-S8-aminomethyldihydrolipoyllysine + CO2. Reaction R03425.
2. [Protein]-S8-aminomethyldihydrolipoyllysine + Tetrahydrofolate <=> Dihydrolipoylprotein + 5,10-Methylenetetrahydrofolate + Ammonia (R04125, EC 2.1.2.10). Catalysed by glycine cleavage system T protein (aminomethyltransferase): gcvT (GZH82_07275).
3. Dihydrolipoylprotein <=> Lipoylprotein. Dihydrolipoylprotein + NAD+ <=> Lipoylprotein + NADH + H+ (R03815, EC 1.8.1.4). Catalysed by dihydrolipoyl dehydrogenase: lpdA (GZH82_04015).
4. From the substrate of step 2: Glycine + Tetrahydrofolate <=> Ammonia + 5,10-Methylenetetrahydrofolate. Glycine + Tetrahydrofolate + NAD+ <=> 5,10-Methylenetetrahydrofolate + Ammonia + CO2 + NADH + H+ (R01221, EC 1.4.1.27). Catalysed by dihydrolipoyl dehydrogenase: lpdA; glycine cleavage system T protein (aminomethyltransferase): gcvT; glycine cleavage system H protein: gcvH (GZH82_10775).

## Pentose phosphate pathway, oxidative phase, glucose-6P => ribulose-5P (module M00006, partly present)
1. beta-D-Glucose 6-phosphate <=> D-Glucono-1,5-lactone 6-phosphate. Reaction R02736 or R10907.
2. D-Glucono-1,5-lactone 6-phosphate <=> 6-Phospho-D-gluconate. Reaction R02035.
3. 6-Phospho-D-gluconate <=> D-Ribulose 5-phosphate. 6-Phospho-D-gluconate + NADP+ <=> D-Ribulose 5-phosphate + CO2 + NADPH + H+ (R01528, EC 1.1.1.44). Catalysed by 6-phosphogluconate dehydrogenase: gndA (GZH82_07420). Alternatively: 6-Phospho-D-gluconate + NAD+ <=> D-Ribulose 5-phosphate + CO2 + NADH + H+ (R10221, EC 1.1.1.343). Catalysed by 6-phosphogluconate dehydrogenase: gndA.

## Further reactions
  Acetyl-[acyl-carrier protein] + Malonyl-[acyl-carrier protein] <=> Acetoacetyl-[acp]. Acetyl-[acyl-carrier protein] + Malonyl-[acyl-carrier protein] <=> Acetoacetyl-[acp] + CO2 + Acyl-carrier protein (R04355, EC 2.3.1.179). Catalysed by 3-oxoacyl-[acyl-carrier-protein] synthase II: fabF (GZH82_03355).
  But-2-enoyl-[acyl-carrier protein] <=> Butyryl-[acp]. Butyryl-[acp] + NAD+ <=> But-2-enoyl-[acyl-carrier protein] + NADH + H+ (R04429, EC 1.3.1.9). Catalysed by enoyl-[acyl-carrier protein] reductase I: fabI (GZH82_03475).
  But-2-enoyl-[acyl-carrier protein] <=> Butyryl-[acp]. Butyryl-[acp] + NADP+ <=> But-2-enoyl-[acyl-carrier protein] + NADPH + H+ (R04430, EC 1.3.1.10). Catalysed by enoyl-[acyl-carrier protein] reductase I: fabI.
  Butyryl-[acp] + Malonyl-[acyl-carrier protein] <=> 3-Oxohexanoyl-[acp]. Butyryl-[acp] + Malonyl-[acyl-carrier protein] <=> 3-Oxohexanoyl-[acp] + CO2 + Acyl-carrier protein (R04952, EC 2.3.1.179). Catalysed by 3-oxoacyl-[acyl-carrier-protein] synthase II: fabF.
  trans-Hex-2-enoyl-[acp] <=> Hexanoyl-[acp]. Hexanoyl-[acp] + NAD+ <=> trans-Hex-2-enoyl-[acp] + NADH + H+ (R04955, EC 1.3.1.9). Catalysed by enoyl-[acyl-carrier protein] reductase I: fabI.
  trans-Hex-2-enoyl-[acp] <=> Hexanoyl-[acp]. Hexanoyl-[acp] + NADP+ <=> trans-Hex-2-enoyl-[acp] + NADPH + H+ (R04956, EC 1.3.1.10). Catalysed by enoyl-[acyl-carrier protein] reductase I: fabI.
  Hexanoyl-[acp] + Malonyl-[acyl-carrier protein] <=> 3-Oxooctanoyl-[acp]. Hexanoyl-[acp] + Malonyl-[acyl-carrier protein] <=> 3-Oxooctanoyl-[acp] + CO2 + Acyl-carrier protein (R04957, EC 2.3.1.179). Catalysed by 3-oxoacyl-[acyl-carrier-protein] synthase II: fabF.
  trans-Oct-2-enoyl-[acp] <=> Octanoyl-[acp]. Octanoyl-[acp] + NAD+ <=> trans-Oct-2-enoyl-[acp] + NADH + H+ (R04958, EC 1.3.1.9). Catalysed by enoyl-[acyl-carrier protein] reductase I: fabI.
  trans-Oct-2-enoyl-[acp] <=> Octanoyl-[acp]. Octanoyl-[acp] + NADP+ <=> trans-Oct-2-enoyl-[acp] + NADPH + H+ (R04959, EC 1.3.1.10). Catalysed by enoyl-[acyl-carrier protein] reductase I: fabI.
  Octanoyl-[acp] + Malonyl-[acyl-carrier protein] <=> 3-Oxodecanoyl-[acp]. Octanoyl-[acp] + Malonyl-[acyl-carrier protein] <=> 3-Oxodecanoyl-[acp] + CO2 + Acyl-carrier protein (R04960, EC 2.3.1.179). Catalysed by 3-oxoacyl-[acyl-carrier-protein] synthase II: fabF.
  trans-Dec-2-enoyl-[acp] <=> Decanoyl-[acp]. Decanoyl-[acp] + NAD+ <=> trans-Dec-2-enoyl-[acp] + NADH + H+ (R04961, EC 1.3.1.9). Catalysed by enoyl-[acyl-carrier protein] reductase I: fabI.
  trans-Dec-2-enoyl-[acp] <=> Decanoyl-[acp]. Decanoyl-[acp] + NADP+ <=> trans-Dec-2-enoyl-[acp] + NADPH + H+ (R04962, EC 1.3.1.10). Catalysed by enoyl-[acyl-carrier protein] reductase I: fabI.
  Decanoyl-[acp] + Malonyl-[acyl-carrier protein] <=> 3-Oxododecanoyl-[acp]. Decanoyl-[acp] + Malonyl-[acyl-carrier protein] <=> 3-Oxododecanoyl-[acp] + CO2 + Acyl-carrier protein (R04963, EC 2.3.1.179). Catalysed by 3-oxoacyl-[acyl-carrier-protein] synthase II: fabF.
  trans-Dodec-2-enoyl-[acp] <=> Dodecanoyl-[acyl-carrier protein]. Dodecanoyl-[acyl-carrier protein] + NAD+ <=> trans-Dodec-2-enoyl-[acp] + NADH + H+ (R04724, EC 1.3.1.9). Catalysed by enoyl-[acyl-carrier protein] reductase I: fabI.
  trans-Dodec-2-enoyl-[acp] <=> Dodecanoyl-[acyl-carrier protein]. Dodecanoyl-[acyl-carrier protein] + NADP+ <=> trans-Dodec-2-enoyl-[acp] + NADPH + H+ (R04725, EC 1.3.1.10). Catalysed by enoyl-[acyl-carrier protein] reductase I: fabI.
  Dodecanoyl-[acyl-carrier protein] + Malonyl-[acyl-carrier protein] <=> 3-Oxotetradecanoyl-[acp]. Dodecanoyl-[acyl-carrier protein] + Malonyl-[acyl-carrier protein] <=> 3-Oxotetradecanoyl-[acp] + CO2 + Acyl-carrier protein (R04726, EC 2.3.1.179). Catalysed by 3-oxoacyl-[acyl-carrier-protein] synthase II: fabF.
  trans-Tetradec-2-enoyl-[acp] <=> Tetradecanoyl-[acp]. Tetradecanoyl-[acp] + NAD+ <=> trans-Tetradec-2-enoyl-[acp] + NADH + H+ (R04966, EC 1.3.1.9). Catalysed by enoyl-[acyl-carrier protein] reductase I: fabI.
  trans-Tetradec-2-enoyl-[acp] <=> Tetradecanoyl-[acp]. Tetradecanoyl-[acp] + NADP+ <=> trans-Tetradec-2-enoyl-[acp] + NADPH + H+ (R04967, EC 1.3.1.10). Catalysed by enoyl-[acyl-carrier protein] reductase I: fabI.
  Tetradecanoyl-[acp] + Malonyl-[acyl-carrier protein] <=> 3-Oxohexadecanoyl-[acp]. Tetradecanoyl-[acp] + Malonyl-[acyl-carrier protein] <=> 3-Oxohexadecanoyl-[acp] + CO2 + Acyl-carrier protein (R04968, EC 2.3.1.179). Catalysed by 3-oxoacyl-[acyl-carrier-protein] synthase II: fabF.
  trans-Hexadec-2-enoyl-[acp] <=> Hexadecanoyl-[acp]. Hexadecanoyl-[acp] + NAD+ <=> trans-Hexadec-2-enoyl-[acp] + NADH + H+ (R04969, EC 1.3.1.9). Catalysed by enoyl-[acyl-carrier protein] reductase I: fabI.
  trans-Hexadec-2-enoyl-[acp] <=> Hexadecanoyl-[acp]. Hexadecanoyl-[acp] + NADP+ <=> trans-Hexadec-2-enoyl-[acp] + NADPH + H+ (R04970, EC 1.3.1.10). Catalysed by enoyl-[acyl-carrier protein] reductase I: fabI.
  Acetyl-CoA <=> Malonyl-CoA. ATP + Acetyl-CoA + HCO3- <=> ADP + Orthophosphate + Malonyl-CoA (R00742, EC 6.4.1.2). Catalysed by acetyl-CoA carboxylase, biotin carboxylase subunit: accC (GZH82_07325).
  Succinate <=> Fumarate. Quinone + Succinate <=> Hydroquinone + Fumarate (R02164, EC 1.3.5.1). Catalysed by succinate dehydrogenase iron-sulfur subunit: sdhB (GZH82_04250).
  Fumarate <=> (S)-Malate. (S)-Malate <=> Fumarate + H2O (R01082, EC 4.2.1.2). Catalysed by fumarate hydratase, class II: fumC (GZH82_05275).
  Succinate <=> Succinyl-CoA. ATP + Succinate + CoA <=> ADP + Orthophosphate + Succinyl-CoA (R00405, EC 6.2.1.5). Catalysed by succinyl-CoA synthetase alpha subunit: sucD (GZH82_08600); succinyl-CoA synthetase beta subunit: sucC (GZH82_08605).
  3-Phospho-D-glyceroyl phosphate <=> D-Glyceraldehyde 3-phosphate. D-Glyceraldehyde 3-phosphate + Orthophosphate + NAD+ <=> 3-Phospho-D-glyceroyl phosphate + NADH + H+ (R01061, EC 1.2.1.12). Catalysed by glyceraldehyde 3-phosphate dehydrogenase (phosphorylating): gap (GZH82_10900).
  5'-Phosphoribosyl-N-formylglycinamide <=> 2-(Formamido)-N1-(5'-phosphoribosyl)acetamidine. ATP + 5'-Phosphoribosyl-N-formylglycinamide + L-Glutamine + H2O <=> ADP + Orthophosphate + 2-(Formamido)-N1-(5'-phosphoribosyl)acetamidine + L-Glutamate (R04463, EC 6.3.5.3). Catalysed by phosphoribosylformylglycinamidine synthase subunit PurS: purS (GZH82_03870); phosphoribosylformylglycinamidine synthase subunit PurQ / glutaminase: purQ (GZH82_03875); phosphoribosylformylglycinamidine synthase subunit PurL: purL (GZH82_03880).
  1-(5'-Phosphoribosyl)-5-amino-4-(N-succinocarboxamide)-imidazole <=> 1-(5'-Phosphoribosyl)-5-amino-4-imidazolecarboxamide. 1-(5'-Phosphoribosyl)-5-amino-4-(N-succinocarboxamide)-imidazole <=> Fumarate + 1-(5'-Phosphoribosyl)-5-amino-4-imidazolecarboxamide (R04559, EC 4.3.2.2). Catalysed by adenylosuccinate lyase: purB (GZH82_08735).
  Phosphoenolpyruvate <=> Pyruvate. ATP + Pyruvate <=> ADP + Phosphoenolpyruvate (R00200, EC 2.7.1.40). Catalysed by pyruvate kinase: pyk (GZH82_06480).
  5-Aminolevulinate <=> Porphobilinogen. 2 5-Aminolevulinate <=> Porphobilinogen + 2 H2O (R00036, EC 4.2.1.24). Catalysed by porphobilinogen synthase: hemB (GZH82_06615).
  Porphobilinogen <=> Hydroxymethylbilane. 4 Porphobilinogen + H2O <=> Hydroxymethylbilane + 4 Ammonia (R00084, EC 2.5.1.61). Catalysed by hydroxymethylbilane synthase: hemC (GZH82_06605).
  Malonyl-[acp] methyl ester <=> 3-Ketoglutaryl-[acp] methyl ester. Malonyl-[acp] methyl ester + Malonyl-[acyl-carrier protein] <=> 3-Ketoglutaryl-[acp] methyl ester + CO2 + Acyl-carrier protein (R10115, EC 2.3.1.179). Catalysed by 3-oxoacyl-[acyl-carrier-protein] synthase II: fabF.
  Enoylglutaryl-[acp] methyl ester <=> Glutaryl-[acp] methyl ester. Enoylglutaryl-[acp] methyl ester + NADPH + H+ <=> Glutaryl-[acp] methyl ester + NADP+ (R10118, EC 1.3.1.10). Catalysed by enoyl-[acyl-carrier protein] reductase I: fabI.
  Glutaryl-[acp] methyl ester <=> 3-Ketopimeloyl-[acp] methyl ester. Glutaryl-[acp] methyl ester + Malonyl-[acyl-carrier protein] <=> 3-Ketopimeloyl-[acp] methyl ester + CO2 + Acyl-carrier protein (R10119, EC 2.3.1.179). Catalysed by 3-oxoacyl-[acyl-carrier-protein] synthase II: fabF.
  Enoylpimeloyl-[acp] methyl ester <=> Pimeloyl-[acyl-carrier protein] methyl ester. Enoylpimeloyl-[acp] methyl ester + NADPH + H+ <=> Pimeloyl-[acyl-carrier protein] methyl ester + NADP+ (R10122, EC 1.3.1.10). Catalysed by enoyl-[acyl-carrier protein] reductase I: fabI.
  Guanosine <=> alpha-D-Ribose 1-phosphate. Guanosine + Orthophosphate <=> Guanine + alpha-D-Ribose 1-phosphate (R02147, EC 2.4.2.1). Catalysed by purine-nucleoside phosphorylase: deoD (GZH82_09470).
  GTP <=> 2,5-Diamino-6-(5-phospho-D-ribosylamino)pyrimidin-4(3H)-one. GTP + 4 H2O <=> Formate + 2,5-Diamino-6-(5-phospho-D-ribosylamino)pyrimidin-4(3H)-one + 2 Orthophosphate (R00425, EC 3.5.4.25). Catalysed by 3,4-dihydroxy 2-butanone 4-phosphate synthase / GTP cyclohydrolase II: ribB (GZH82_06105).
  D-Ribulose 5-phosphate <=> L-3,4-Dihydroxybutan-2-one 4-phosphate. D-Ribulose 5-phosphate <=> L-3,4-Dihydroxybutan-2-one 4-phosphate + Formate (R07281, EC 4.1.99.12). Catalysed by 3,4-dihydroxy 2-butanone 4-phosphate synthase / GTP cyclohydrolase II: ribB.
  2,3,4,5-Tetrahydrodipicolinate <=> N-Acetyl-L-2-amino-6-oxopimelate. 2,3,4,5-Tetrahydrodipicolinate + Acetyl-CoA + H2O <=> N-Acetyl-L-2-amino-6-oxopimelate + CoA (R04364, EC 2.3.1.89). Catalysed by tetrahydrodipicolinate N-acetyltransferase: dapD (GZH82_07905).
  Enzyme N6-(dihydrolipoyl)lysine <=> Enzyme N6-(lipoyl)lysine. Enzyme N6-(dihydrolipoyl)lysine + NAD+ <=> Enzyme N6-(lipoyl)lysine + NADH + H+ (R07618, EC 1.8.1.4). Catalysed by dihydrolipoyl dehydrogenase: lpdA.
  2-C-Methyl-D-erythritol 2,4-cyclodiphosphate <=> 1-Hydroxy-2-methyl-2-butenyl 4-diphosphate. 2-C-Methyl-D-erythritol 2,4-cyclodiphosphate + 2 Reduced ferredoxin <=> 1-Hydroxy-2-methyl-2-butenyl 4-diphosphate + H2O + 2 Oxidized ferredoxin (R08689, EC 1.17.7.1). Catalysed by (E)-4-hydroxy-3-methylbut-2-enyl-diphosphate synthase: ispG (GZH82_07165).
  2-C-Methyl-D-erythritol 2,4-cyclodiphosphate <=> 1-Hydroxy-2-methyl-2-butenyl 4-diphosphate. 1-Hydroxy-2-methyl-2-butenyl 4-diphosphate + H2O + Oxidized flavodoxin <=> 2-C-Methyl-D-erythritol 2,4-cyclodiphosphate + Reduced flavodoxin (R10859, EC 1.17.7.3). Catalysed by (E)-4-hydroxy-3-methylbut-2-enyl-diphosphate synthase: ispG.
  7-Carboxy-7-carbaguanine <=> 7-Cyano-7-carbaguanine. 2 ATP + Ammonia + 7-Carboxy-7-carbaguanine <=> 2 AMP + 2 Diphosphate + 7-Cyano-7-carbaguanine (R09978, EC 6.3.4.20). Catalysed by 7-cyano-7-deazaguanine synthase: queC (GZH82_11215).
  7-Cyano-7-carbaguanine <=> 7-Aminomethyl-7-carbaguanine. 7-Aminomethyl-7-carbaguanine + 2 NADP+ <=> 7-Cyano-7-carbaguanine + 2 NADPH + 2 H+ (R07605, EC 1.7.1.13). Catalysed by 7-cyano-7-deazaguanine reductase: queF (GZH82_11120).
  Acetate <=> Acetyl-CoA. ATP + Acetate + CoA <=> AMP + Diphosphate + Acetyl-CoA (R00235, EC 6.2.1.1). Catalysed by acetyl-CoA synthetase: acsA (GZH82_06275).
  10-Formyltetrahydrofolate <=> 5,10-Methenyltetrahydrofolate. 5,10-Methenyltetrahydrofolate + H2O <=> 10-Formyltetrahydrofolate + H+ (R01655, EC 3.5.4.9). Catalysed by methylenetetrahydrofolate dehydrogenase (NADP+) / methenyltetrahydrofolate cyclohydrolase: folD (GZH82_03850).
  5,10-Methenyltetrahydrofolate <=> 5,10-Methylenetetrahydrofolate. 5,10-Methylenetetrahydrofolate + NADP+ <=> 5,10-Methenyltetrahydrofolate + NADPH (R01220, EC 1.5.1.5). Catalysed by methylenetetrahydrofolate dehydrogenase (NADP+) / methenyltetrahydrofolate cyclohydrolase: folD.
  2-[(L-Alanin-3-ylcarbamoyl)methyl]-3-(2-aminoethylcarbamoyl)-2-hydroxypropanoate <=> Staphyloferrin B. ATP + 2-[(L-Alanin-3-ylcarbamoyl)methyl]-3-(2-aminoethylcarbamoyl)-2-hydroxypropanoate + 2-Oxoglutarate <=> AMP + Diphosphate + Staphyloferrin B (R12312, EC 6.3.2.56). Catalysed by staphyloferrin B/achromobactin synthase: sbnC (GZH82_11640).
  Inosine <=> Hypoxanthine. Inosine + Orthophosphate <=> Hypoxanthine + alpha-D-Ribose 1-phosphate (R01863, EC 2.4.2.1). Catalysed by purine-nucleoside phosphorylase: deoD.
  L-Glutamine <=> Carbamoyl phosphate. 2 ATP + L-Glutamine + HCO3- + H2O <=> 2 ADP + Orthophosphate + L-Glutamate + Carbamoyl phosphate (R00575, EC 6.3.5.5). Catalysed by carbamoyl-phosphate synthase large subunit: carB (GZH82_04580).
  Urocanate <=> 4-Imidazolone-5-propanoate. 4-Imidazolone-5-propanoate <=> Urocanate + H2O (R02914, EC 4.2.1.49). Catalysed by urocanate hydratase: hutU (GZH82_10440).
  L-Threonine <=> 2-Oxobutanoate. L-Threonine <=> 2-Oxobutanoate + Ammonia (R00996, EC 4.3.1.19). Catalysed by threonine dehydratase: tdcB (GZH82_00295), ilvA (GZH82_09030).
  Ammonia <=> L-Glutamine. ATP + L-Glutamate + Ammonia <=> ADP + Orthophosphate + L-Glutamine (R00253, EC 6.3.1.2). Catalysed by glutamine synthetase: glnA (GZH82_08235).
  L-Serine <=> Pyruvate. L-Serine <=> Pyruvate + Ammonia (R00220, EC 4.3.1.19). Catalysed by threonine dehydratase: tdcB, ilvA.
  N6-(1,2-Dicarboxyethyl)-AMP <=> AMP. N6-(1,2-Dicarboxyethyl)-AMP <=> Fumarate + AMP (R01083, EC 4.3.2.2). Catalysed by adenylosuccinate lyase: purB.
  Xanthosine 5'-phosphate <=> GMP. ATP + Xanthosine 5'-phosphate + Ammonia <=> AMP + Diphosphate + GMP (R01230, EC 6.3.5.2). Catalysed by GMP synthase (glutamine-hydrolysing): guaA (GZH82_13415).
  Xanthosine 5'-phosphate <=> GMP. ATP + Xanthosine 5'-phosphate + L-Glutamine + H2O <=> AMP + Diphosphate + GMP + L-Glutamate (R01231, EC 6.3.5.2). Catalysed by GMP synthase (glutamine-hydrolysing): guaA.
  (2S)-2-Amino-4-{[(1R)-1-carboxy-2-(1H-imidazol-4-yl)ethyl]amino}butanoate <=> Staphylopine. Staphylopine + NADP+ + H2O <=> (2S)-2-Amino-4-{[(1R)-1-carboxy-2-(1H-imidazol-4-yl)ethyl]amino}butanoate + Pyruvate + NADPH + H+ (R12237, EC 1.5.1.52). Catalysed by staphylopine/pseudopaline/yersinopine dehydrogenase: cntM (GZH82_13260).
  Choline <=> Betaine aldehyde. Choline + Acceptor <=> Betaine aldehyde + Reduced acceptor (R01025, EC 1.1.99.1). Catalysed by choline dehydrogenase: betA (GZH82_01950).
  D-Ribose 5-phosphate + D-Glyceraldehyde 3-phosphate + L-Glutamine <=> Pyridoxal phosphate. D-Ribose 5-phosphate + D-Glyceraldehyde 3-phosphate + L-Glutamine <=> Pyridoxal phosphate + L-Glutamate + 3 H2O + Orthophosphate (R10089, EC 4.3.3.6). Catalysed by pyridoxal 5'-phosphate synthase pdxS subunit: pdxS (GZH82_12695).
  2-Oxoadipate <=> Glutaryl-CoA. 2-Oxoadipate + CoA + NAD+ <=> Glutaryl-CoA + CO2 + NADH + H+ (R01933, EC 1.2.1.-). Catalysed by dihydrolipoyl dehydrogenase: lpdA.
  Malonyl-[acyl-carrier protein] + Hexadecanoyl-[acp] <=> 3-Oxostearoyl-[acp]. Hexadecanoyl-[acp] + Malonyl-[acyl-carrier protein] <=> 3-Oxostearoyl-[acp] + Acyl-carrier protein + CO2 (R07762, EC 2.3.1.179). Catalysed by 3-oxoacyl-[acyl-carrier-protein] synthase II: fabF.
  (2E)-Octadecenoyl-[acp] <=> Octadecanoyl-[acyl-carrier protein]. (2E)-Octadecenoyl-[acp] + NADH + H+ <=> Octadecanoyl-[acyl-carrier protein] + NAD+ (R07765, EC 1.3.1.9). Catalysed by enoyl-[acyl-carrier protein] reductase I: fabI.
  L-Glutamate <=> L-Glutamine. L-Glutamine + H2O <=> L-Glutamate + Ammonia (R00256, EC 3.5.1.2, 6.3.5.5). Catalysed by carbamoyl-phosphate synthase large subunit: carB; phosphoribosylformylglycinamidine synthase subunit PurQ / glutaminase: purQ.
  Glycolaldehyde <=> Glycolate. Glycolaldehyde + NAD+ + H2O <=> Glycolate + NADH + H+ (R01333, EC 1.2.1.21). Catalysed by lactaldehyde dehydrogenase / glycolaldehyde dehydrogenase: aldA (GZH82_02540).
  Acetate <=> Acetyl adenylate. ATP + Acetate <=> Diphosphate + Acetyl adenylate (R00316, EC 6.2.1.1). Catalysed by acetyl-CoA synthetase: acsA.
  Acetyl adenylate <=> Acetyl-CoA. Acetyl adenylate + CoA <=> AMP + Acetyl-CoA (R00236, EC 6.2.1.1). Catalysed by acetyl-CoA synthetase: acsA.
  Methylglyoxal <=> Pyruvate. Methylglyoxal + NAD+ + H2O <=> Pyruvate + NADH + H+ (R00203, EC 1.2.1.22). Catalysed by lactaldehyde dehydrogenase / glycolaldehyde dehydrogenase: aldA.
  Pyruvate <=> Acetyl-CoA. Pyruvate + CoA + NAD+ <=> Acetyl-CoA + CO2 + NADH + H+ (R00209, EC 1.2.1.104). Catalysed by dihydrolipoyl dehydrogenase: lpdA.
  Pyruvate <=> Acetyl-CoA. Acetyl-CoA + Formate <=> CoA + Pyruvate (R00212, EC 2.3.1.54). Catalysed by formate C-acetyltransferase: pflB (GZH82_02725).
  D-Alanine <=> O-D-Alanyl-poly(ribitol phosphate). ATP + D-Alanine + Poly(ribitol phosphate) <=> AMP + Diphosphate + O-D-Alanyl-poly(ribitol phosphate) (R02718, EC 6.1.1.13). Catalysed by D-alanine--poly(phosphoribitol) ligase subunit 1: dltA (GZH82_03615).
  Phosphoenolpyruvate <=> Pyruvate. Nucleoside triphosphate + Pyruvate <=> NDP + Phosphoenolpyruvate (R02320, EC 2.7.1.40). Catalysed by pyruvate kinase: pyk.
  2-Oxoglutarate <=> Succinyl-CoA. 2-Oxoglutarate + CoA + NAD+ <=> Succinyl-CoA + CO2 + NADH + H+ (R08549, EC 1.2.1.105). Catalysed by dihydrolipoyl dehydrogenase: lpdA.
  D-Glutamate <=> D-Glutamine. D-Glutamine + H2O <=> D-Glutamate + Ammonia (R01579, EC 3.5.1.2). Catalysed by phosphoribosylformylglycinamidine synthase subunit PurQ / glutaminase: purQ.
  Itaconate <=> Itaconyl-CoA. ATP + Itaconate + CoA <=> ADP + Orthophosphate + Itaconyl-CoA (R02404, EC 6.2.1.5). Catalysed by succinyl-CoA synthetase alpha subunit: sucD; succinyl-CoA synthetase beta subunit: sucC.
  2-Deoxy-5-keto-D-gluconic acid 6-phosphate <=> 2-Deoxy-5-keto-D-gluconic acid. 2-Deoxy-5-keto-D-gluconic acid + ATP <=> 2-Deoxy-5-keto-D-gluconic acid 6-phosphate + ADP (R05661, EC 2.7.1.92). Catalysed by 5-dehydro-2-deoxygluconokinase: iolC (GZH82_01765).
  GDP <=> GTP. GTP + Pyruvate <=> GDP + Phosphoenolpyruvate (R00430, EC 2.7.1.40). Catalysed by pyruvate kinase: pyk.
  Guanine <=> GMP. GMP + Diphosphate <=> Guanine + 5-Phospho-alpha-D-ribose 1-diphosphate (R01229, EC 2.4.2.8). Catalysed by hypoxanthine phosphoribosyltransferase: hpt (GZH82_12830).
  Xanthine <=> Xanthosine 5'-phosphate. Xanthosine 5'-phosphate + Diphosphate <=> Xanthine + 5-Phospho-alpha-D-ribose 1-diphosphate (R02142, EC 2.4.2.8). Catalysed by hypoxanthine phosphoribosyltransferase: hpt.
  Xanthosine <=> Xanthine. Xanthosine + Orthophosphate <=> Xanthine + alpha-D-Ribose 1-phosphate (R02297, EC 2.4.2.1). Catalysed by purine-nucleoside phosphorylase: deoD.
  Deoxyguanosine <=> Guanine. Deoxyguanosine + Orthophosphate <=> Guanine + 2-Deoxy-D-ribose 1-phosphate (R01969, EC 2.4.2.1). Catalysed by purine-nucleoside phosphorylase: deoD.
  GTP <=> dGTP. GTP + Formate <=> dGTP + CO2 + H2O (R11633, EC 1.1.98.6). Catalysed by ribonucleoside-triphosphate reductase (formate): nrdD (GZH82_01695).
  Adenosine <=> Adenine. Adenosine + Orthophosphate <=> Adenine + alpha-D-Ribose 1-phosphate (R01561, EC 2.4.2.1). Catalysed by purine-nucleoside phosphorylase: deoD.
  dATP <=> dADP. dATP + Pyruvate <=> dADP + Phosphoenolpyruvate (R01138, EC 2.7.1.40). Catalysed by pyruvate kinase: pyk.
  Deoxyadenosine <=> Adenine. Deoxyadenosine + Orthophosphate <=> Adenine + 2-Deoxy-D-ribose 1-phosphate (R02557, EC 2.4.2.1). Catalysed by purine-nucleoside phosphorylase: deoD.
  ATP <=> dATP. ATP + Formate <=> dATP + CO2 + H2O (R11634, EC 1.1.98.6). Catalysed by ribonucleoside-triphosphate reductase (formate): nrdD.
  Hypoxanthine <=> Deoxyinosine. Deoxyinosine + Orthophosphate <=> Hypoxanthine + 2-Deoxy-D-ribose 1-phosphate (R02748, EC 2.4.2.1). Catalysed by purine-nucleoside phosphorylase: deoD.
  IMP <=> Hypoxanthine. IMP + Diphosphate <=> Hypoxanthine + 5-Phospho-alpha-D-ribose 1-diphosphate (R01132, EC 2.4.2.8). Catalysed by hypoxanthine phosphoribosyltransferase: hpt.
  IMP <=> GMP. IMP + Ammonia + NADP+ <=> GMP + NADPH + H+ (R01134, EC 1.7.1.7). Catalysed by GMP reductase: guaC (GZH82_08115).
  2-Oxobutanoate <=> Propanoyl-CoA. 2-Oxobutanoate + CoA <=> Propanoyl-CoA + Formate (R06987, EC 2.3.1.54). Catalysed by formate C-acetyltransferase: pflB.
  CMP <=> Cytidine. ATP + Cytidine <=> ADP + CMP (R00513, EC 2.7.1.48). Catalysed by uridine kinase: udk (GZH82_06895).
  CMP <=> Cytidine. UTP + Cytidine <=> UDP + CMP (R00516). Catalysed by uridine kinase: udk.
  CMP <=> Cytidine. GTP + Cytidine <=> GDP + CMP (R00517, EC 2.7.1.48). Catalysed by uridine kinase: udk.
  CMP <=> Cytidine. dATP + Cytidine <=> dADP + CMP (R01548). Catalysed by uridine kinase: udk.
  CMP <=> Cytidine. dGTP + Cytidine <=> dGDP + CMP (R02091). Catalysed by uridine kinase: udk.
  CMP <=> Cytidine. dCTP + Cytidine <=> dCDP + CMP (R02371). Catalysed by uridine kinase: udk.
  CMP <=> Cytidine. dUTP + Cytidine <=> dUDP + CMP (R02372). Catalysed by uridine kinase: udk.
  dUTP <=> UTP. UTP + Formate <=> dUTP + CO2 + H2O (R11635, EC 1.1.98.6). Catalysed by ribonucleoside-triphosphate reductase (formate): nrdD.
  CTP <=> dCTP. CTP + Formate <=> dCTP + CO2 + H2O (R11636, EC 1.1.98.6). Catalysed by ribonucleoside-triphosphate reductase (formate): nrdD.
  alpha-D-Ribose 1-phosphate <=> D-Ribose 5-phosphate (R01057, EC 5.4.2.7). Catalysed by phosphopentomutase: deoB (GZH82_02010).
  UMP <=> Uracil. UMP + Diphosphate <=> Uracil + 5-Phospho-alpha-D-ribose 1-diphosphate (R00966, EC 2.4.2.9). Catalysed by uracil phosphoribosyltransferase: upp (GZH82_09295).
  UMP <=> Uridine. UTP + Uridine <=> UDP + UMP (R00967). Catalysed by uridine kinase: udk.
  UMP <=> Uridine. GTP + Uridine <=> GDP + UMP (R00968, EC 2.7.1.48). Catalysed by uridine kinase: udk.
  UMP <=> Uridine. ITP + Uridine <=> IDP + UMP (R00970). Catalysed by uridine kinase: udk.
  UMP <=> Uridine. dGTP + Uridine <=> dGDP + UMP (R01880). Catalysed by uridine kinase: udk.
  UMP <=> Uridine. dTTP + Uridine <=> dTDP + UMP (R02097). Catalysed by uridine kinase: udk.
  UMP <=> Uridine. dCTP + Uridine <=> dCDP + UMP (R02327). Catalysed by uridine kinase: udk.
  UMP <=> Uridine. dUTP + Uridine <=> dUDP + UMP (R02332). Catalysed by uridine kinase: udk.
  1-Phosphatidyl-D-myo-inositol <=> Inositol 1-phosphate. 1-Phosphatidyl-D-myo-inositol + H2O <=> Inositol 1-phosphate + 1,2-Diacyl-sn-glycerol (R03332, EC 3.1.4.3). Catalysed by phospholipase C: sph (GZH82_00320).
  Links Menaquinol and Menaquinone. 2 Menaquinol + Oxygen + n H+ <=> 2 Menaquinone + 2 H2O + n H+ (R09492, EC 7.1.1.5). Catalysed by cytochrome aa3-600 menaquinol oxidase subunit III: qoxC (GZH82_03825).
  Nicotinate D-ribonucleoside <=> Nicotinate. Nicotinate D-ribonucleoside + Orthophosphate <=> Nicotinate + alpha-D-Ribose 1-phosphate + H+ (R02295, EC 2.4.2.1). Catalysed by purine-nucleoside phosphorylase: deoD.
  dGDP <=> dGTP. dGTP + Pyruvate <=> dGDP + Phosphoenolpyruvate (R01858, EC 2.7.1.40). Catalysed by pyruvate kinase: pyk.
  O-Phospho-L-serine <=> L-Cysteine. O-Phospho-L-serine + Hydrogen sulfide <=> L-Cysteine + Orthophosphate (R07274, EC 2.5.1.47). Catalysed by cysteine synthase: cysK.
  Urea <=> HCO3-. Urea + 2 H2O <=> HCO3- + 2 Ammonia (R13420, EC 3.5.1.5). Catalysed by urease subunit alpha: ureC (GZH82_02335).
  Propanoate <=> Propanoyl-CoA. ATP + Propanoate + CoA <=> AMP + Diphosphate + Propanoyl-CoA (R00925, EC 6.2.1.1). Catalysed by acetyl-CoA synthetase: acsA.
  D-Tagatose 6-phosphate <=> D-Tagatose 1,6-bisphosphate. D-Tagatose 6-phosphate + ATP <=> D-Tagatose 1,6-bisphosphate + ADP (R03236, EC 2.7.1.11). Catalysed by 6-phosphofructokinase 1: pfkA.
  D-Tagatose 6-phosphate <=> D-Tagatose 1,6-bisphosphate. CTP + D-Tagatose 6-phosphate <=> CDP + D-Tagatose 1,6-bisphosphate (R03237, EC 2.7.1.11). Catalysed by 6-phosphofructokinase 1: pfkA.
  D-Tagatose 6-phosphate <=> D-Tagatose 1,6-bisphosphate. UTP + D-Tagatose 6-phosphate <=> UDP + D-Tagatose 1,6-bisphosphate (R03238, EC 2.7.1.11). Catalysed by 6-phosphofructokinase 1: pfkA.
  D-Tagatose 6-phosphate <=> D-Tagatose 1,6-bisphosphate. ITP + D-Tagatose 6-phosphate <=> IDP + D-Tagatose 1,6-bisphosphate (R03239, EC 2.7.1.11). Catalysed by 6-phosphofructokinase 1: pfkA.
  sn-Glycerol 3-phosphate <=> Glycerol. ATP + Glycerol <=> ADP + sn-Glycerol 3-phosphate (R00847, EC 2.7.1.30). Catalysed by glycerol kinase: glpK (GZH82_08295).
  Diglucosyldiacylglycerol <=> Glycerophosphoglycoglycerolipid. Phosphatidylglycerol + Diglucosyldiacylglycerol <=> 1,2-Diacyl-sn-glycerol + Glycerophosphoglycoglycerolipid (R05081, EC 2.7.8.20). Catalysed by lipoteichoic acid synthase: ltaS (GZH82_11180).
  alpha-Kojibiosyldiacylglycerol <=> Glycerophosphoglycoglycerolipid. Phosphatidylglycerol + alpha-Kojibiosyldiacylglycerol <=> 1,2-Diacyl-sn-glycerol + Glycerophosphoglycoglycerolipid (R10849, EC 2.7.8.20). Catalysed by lipoteichoic acid synthase: ltaS.
  CDP-diacylglycerol <=> Phosphatidylglycerophosphate. CDP-diacylglycerol + sn-Glycerol 3-phosphate <=> CMP + Phosphatidylglycerophosphate (R01801, EC 2.7.8.5). Catalysed by CDP-diacylglycerol---glycerol-3-phosphate 3-phosphatidyltransferase: pgsA (GZH82_08390).
  Acyl-[acyl-carrier protein] <=> trans-2,3-Dehydroacyl-[acyl-carrier protein]. Acyl-[acyl-carrier protein] + NADP+ <=> trans-2,3-Dehydroacyl-[acyl-carrier protein] + NADPH + H+ (R01404, EC 1.3.1.10). Catalysed by enoyl-[acyl-carrier protein] reductase I: fabI.
  (S)-Lactaldehyde <=> (S)-Lactate. (S)-Lactaldehyde + NAD+ + H2O <=> (S)-Lactate + NADH + H+ (R01446, EC 1.2.1.22). Catalysed by lactaldehyde dehydrogenase / glycolaldehyde dehydrogenase: aldA.
  Nicotinamide-beta-riboside <=> Nicotinamide. Nicotinamide-beta-riboside + Orthophosphate <=> Nicotinamide + alpha-D-Ribose 1-phosphate (R02294, EC 2.4.2.1). Catalysed by purine-nucleoside phosphorylase: deoD.
  Deoxyuridine <=> Uracil. Deoxyuridine + Orthophosphate <=> Uracil + 2-Deoxy-D-ribose 1-phosphate (R02484, EC 2.4.2.1). Catalysed by purine-nucleoside phosphorylase: deoD.
  2-Deoxy-D-ribose 1-phosphate <=> 2-Deoxy-D-ribose 5-phosphate (R02749, EC 5.4.2.7). Catalysed by phosphopentomutase: deoB.
  Carbamate <=> Carbamoyl phosphate. ATP + Carbamate <=> ADP + Carbamoyl phosphate (R01395, EC 6.3.5.5). Catalysed by carbamoyl-phosphate synthase large subunit: carB.
  Glutaminyl-tRNA <=> L-Glutamyl-tRNA(Gln). Glutaminyl-tRNA + L-Glutamate + Orthophosphate + ADP <=> L-Glutamyl-tRNA(Gln) + L-Glutamine + ATP + H2O (R03905, EC 6.3.5.7). Catalysed by aspartyl-tRNA(Asn)/glutamyl-tRNA(Gln) amidotransferase subunit B: gatB (GZH82_08690).
  O-1-Alk-1-enyl-2-acyl-sn-glycero-3-phosphoethanolamine <=> 1-Alkenyl-2-acylglycerol. O-1-Alk-1-enyl-2-acyl-sn-glycero-3-phosphoethanolamine + H2O <=> 1-Alkenyl-2-acylglycerol + Ethanolamine phosphate (R07381, EC 3.1.4.3). Catalysed by phospholipase C: sph.
  Acyl-[acyl-carrier protein] + Malonyl-[acyl-carrier protein] <=> 3-Oxoacyl-[acyl-carrier protein] + CO2 + Acyl-carrier protein (R02768, EC 2.3.1.179). Catalysed by 3-oxoacyl-[acyl-carrier-protein] synthase II: fabF.

## Other genes on the map
  atpE (GZH82_09275): F-type H+-transporting ATPase subunit c [K02110]
  atpD (GZH82_09250): F-type H+/Na+-transporting ATPase subunit beta [K02112; EC 7.1.2.2, 7.2.2.1]

## Modules complete in this genome
  Cysteine biosynthesis, serine => cysteine (M00021)
  De novo purine biosynthesis, PRPP + glutamine => IMP (M00048)
  Adenine ribonucleotide biosynthesis, IMP => ADP,ATP (M00049)
  Formaldehyde assimilation, ribulose monophosphate pathway (M00345)
  Citrate cycle, first carbon oxidation, oxaloacetate => 2-oxoglutarate (M00010)
  Cytochrome aa3-600 menaquinol oxidase (M00416)
  Isoleucine biosynthesis, threonine => 2-oxobutanoate => isoleucine (M00570)
  F-type ATPase, prokaryotes and chloroplasts (M00157)
  UDP-GlcNAc biosynthesis, prokaryotes, Fru-6P => UDP-GlcNAc (M00909)
  UDP-MurNAc biosynthesis, Fru-6P => UDP-MurNAc (M00995)
  PreQ1 biosynthesis, GTP => 7-Aminomethyl-7-deazaguanine (M00988)
